Biosynthesis of secondary metabolites - Clavispora lusitaniae ATCC 42720 (part 2 of 3)
KEGG pathway clu01110
Organism: Clavispora lusitaniae ATCC 42720 (Eukaryotes > Fungi > Ascomycetes > Pichiomycetes)
Derived from the reference map by orthology, which does not show that the pathway is active here.

Pantothenate biosynthesis, valine/L-aspartate => pantothenate (module M00119, partly present)
(3) 2-Dehydropantoate <=> (R)-Pantoate. (R)-Pantoate + NADP+ <=> 2-Dehydropantoate + NADPH + H+ (R02472, EC 1.1.1.169). Catalysed by 2-dehydropantoate 2-reductase: CLUG_03007.
(4) New starting compound: L-Aspartate <=> beta-Alanine. L-Aspartate <=> beta-Alanine + CO2 (R00489, EC 4.1.1.15). Catalysed by glutamate decarboxylase: CLUG_01331, CLUG_05892.
(5) (R)-Pantoate + beta-Alanine <=> Pantothenate. ATP + (R)-Pantoate + beta-Alanine <=> AMP + Diphosphate + Pantothenate (R02473, EC 6.3.2.1). Catalysed by pantoate--beta-alanine ligase: CLUG_05198.

Ornithine-ammonia cycle (module M00978, partly present)
(1) Ammonia <=> L-Glutamine. ATP + L-Glutamate + Ammonia <=> ADP + Orthophosphate + L-Glutamine (R00253, EC 6.3.1.2). Catalysed by glutamine synthetase: CLUG_00455.
(2) L-Glutamine <=> Carbamoyl phosphate. 2 ATP + L-Glutamine + HCO3- + H2O <=> 2 ADP + Orthophosphate + L-Glutamate + Carbamoyl phosphate (R00575, EC 6.3.5.5). Catalysed by carbamoyl-phosphate synthase large subunit: CLUG_00431; carbamoyl-phosphate synthase small subunit: CLUG_02114; carbamoyl-phosphate synthase / aspartate carbamoyltransferase: CLUG_04779.
(3) Carbamoyl phosphate <=> L-Citrulline. Carbamoyl phosphate + L-Ornithine <=> Orthophosphate + L-Citrulline (R01398, EC 2.1.3.3). Catalysed by ornithine carbamoyltransferase: CLUG_05305.
(4) L-Citrulline <=> N-(L-Arginino)succinate. ATP + L-Citrulline + L-Aspartate <=> AMP + Diphosphate + N-(L-Arginino)succinate (R01954, EC 6.3.4.5). Catalysed by argininosuccinate synthase: CLUG_04362.
(5) N-(L-Arginino)succinate <=> L-Arginine. N-(L-Arginino)succinate <=> Fumarate + L-Arginine (R01086, EC 4.3.2.1). Catalysed by argininosuccinate lyase: CLUG_01663.
(6) L-Arginine <=> CO2 + Ammonia. Reaction R13308. No gene is listed for this step.

Further reactions
Cycloartenol <=> 24-Methylidenecycloartanol. Cycloartenol + S-Adenosyl-L-methionine <=> 24-Methylidenecycloartanol + S-Adenosyl-L-homocysteine (R07481, EC 2.1.1.41). Catalysed by sterol 24-C-methyltransferase: CLUG_02673.
Obtusifoliol <=> 4alpha-Methyl-5alpha-ergosta-8,14,24(28)-trien-3beta-ol. Obtusifoliol + 3 [Reduced NADPH---hemoprotein reductase] + 3 Oxygen <=> 4alpha-Methyl-5alpha-ergosta-8,14,24(28)-trien-3beta-ol + Formate + 3 [Oxidized NADPH---hemoprotein reductase] + 4 H2O (R05731, EC 1.14.14.154). Catalysed by sterol 14alpha-demethylase: CLUG_04932.
4alpha-Methyl-5alpha-ergosta-8,14,24(28)-trien-3beta-ol <=> 4alpha-Methylfecosterol. 4alpha-Methyl-5alpha-ergosta-8,14,24(28)-trien-3beta-ol + NADPH + H+ <=> 4alpha-Methylfecosterol + NADP+ (R07483, EC 1.3.1.70). Catalysed by Delta14-sterol reductase: CLUG_03122.
Delta7-Avenasterol <=> 5-Dehydroavenasterol. Delta7-Avenasterol + 2 Ferrocytochrome b5 + Oxygen + 2 H+ <=> 5-Dehydroavenasterol + 2 Ferricytochrome b5 + 2 H2O (R07486, EC 1.14.19.20). Catalysed by Delta7-sterol 5-desaturase: CLUG_05120.
OPC8-CoA <=> trans-2-Enoyl-OPC8-CoA. OPC8-CoA + FAD <=> trans-2-Enoyl-OPC8-CoA + FADH2 (R07888, EC 1.3.3.6). Catalysed by acyl-CoA oxidase: CLUG_00156, CLUG_00696, CLUG_00697.
3-Oxo-OPC8-CoA <=> OPC6-CoA. OPC6-CoA + Acetyl-CoA <=> CoA + 3-Oxo-OPC8-CoA (R07891, EC 2.3.1.16). Catalysed by acetyl-CoA acyltransferase 1: CLUG_04882.
OPC6-CoA <=> trans-2-Enoyl-OPC6-CoA. OPC6-CoA + FAD <=> trans-2-Enoyl-OPC6-CoA + FADH2 (R07892, EC 1.3.3.6). Catalysed by acyl-CoA oxidase: CLUG_00156, CLUG_00696, CLUG_00697.
3-Oxo-OPC6-CoA <=> OPC4-CoA. OPC4-CoA + Acetyl-CoA <=> CoA + 3-Oxo-OPC6-CoA (R07895, EC 2.3.1.16). Catalysed by acetyl-CoA acyltransferase 1: CLUG_04882.
OPC4-CoA <=> trans-2-Enoyl-OPC4-CoA. OPC4-CoA + FAD <=> trans-2-Enoyl-OPC4-CoA + FADH2 (R07896, EC 1.3.3.6). Catalysed by acyl-CoA oxidase: CLUG_00156, CLUG_00696, CLUG_00697.
3-Oxo-OPC4-CoA <=> (+)-7-Isojasmonic acid CoA. (+)-7-Isojasmonic acid CoA + Acetyl-CoA <=> CoA + 3-Oxo-OPC4-CoA (R07899, EC 2.3.1.16). Catalysed by acetyl-CoA acyltransferase 1: CLUG_04882.
L-Glutamate <=> L-Glutamyl-tRNA(Glu). tRNA(Glu) + L-Glutamate + ATP <=> L-Glutamyl-tRNA(Glu) + Diphosphate + AMP (R05578, EC 6.1.1.17). Catalysed by glutamyl-tRNA synthetase: CLUG_03820, CLUG_04603.
4-Hydroxybenzoate + all-trans-Polyprenyl diphosphate <=> 4-Hydroxy-3-polyprenylbenzoate. all-trans-Polyprenyl diphosphate + 4-Hydroxybenzoate <=> 4-Hydroxy-3-polyprenylbenzoate + Diphosphate (R05000, EC 2.5.1.39). Catalysed by 4-hydroxybenzoate polyprenyltransferase: CLUG_02268.
2-Methoxy-6-all-trans-polyprenyl-1,4-benzoquinol <=> 5-Methoxy-2-methyl-3-(all-trans-polyprenyl)benzene-1,4-diol. S-Adenosyl-L-methionine + 2-Methoxy-6-all-trans-polyprenyl-1,4-benzoquinol <=> S-Adenosyl-L-homocysteine + 5-Methoxy-2-methyl-3-(all-trans-polyprenyl)benzene-1,4-diol (R09737, EC 2.1.1.201). Catalysed by 2-methoxy-6-polyprenyl-1,4-benzoquinol methylase: CLUG_00153.
5-Methoxy-2-methyl-3-(all-trans-polyprenyl)benzene-1,4-diol <=> 3-Demethylubiquinol. 5-Methoxy-2-methyl-3-(all-trans-polyprenyl)benzene-1,4-diol + Reduced acceptor + Oxygen <=> 3-Demethylubiquinol + Acceptor + H2O (R12067, EC 1.14.99.60). Catalysed by 3-demethoxyubiquinol 3-hydroxylase: CLUG_04794.
D-Fructose 6-phosphate <=> D-Mannose 6-phosphate. D-Mannose 6-phosphate <=> D-Fructose 6-phosphate (R00772, EC 5.3.1.8). Catalysed by mannose-6-phosphate isomerase: CLUG_04184.
D-Mannose 6-phosphate <=> D-Mannose 1-phosphate (R01818, EC 5.4.2.8). Catalysed by phosphomannomutase: CLUG_02634.
D-Mannose 1-phosphate <=> GDP-mannose. GTP + D-Mannose 1-phosphate <=> Diphosphate + GDP-mannose (R00885, EC 2.7.7.13). Catalysed by mannose-1-phosphate guanylyltransferase: CLUG_02509.
L-Methionine <=> S-Adenosyl-L-methionine. Orthophosphate + Diphosphate + S-Adenosyl-L-methionine <=> ATP + L-Methionine + H2O (R00177, EC 2.5.1.6). Catalysed by S-adenosylmethionine synthetase: CLUG_04906.
Amylose <=> Starch (R02110, EC 2.4.1.18). Catalysed by 1,4-alpha-glucan branching enzyme: CLUG_00004.
dTDP-glucose <=> dTDP-4-oxo-6-deoxy-D-glucose. dTDP-glucose <=> dTDP-4-oxo-6-deoxy-D-glucose + H2O (R06513, EC 4.2.1.46). Catalysed by dTDP-glucose 4,6-dehydratase: CLUG_02291.
L-Arogenate <=> L-Phenylalanine. L-Arogenate <=> L-Phenylalanine + H2O + CO2 (R00691, EC 4.2.1.51). Catalysed by prephenate dehydratase: CLUG_04213.
O-Acetyl-L-serine + Hydrogen sulfide <=> L-Cysteine. O-Acetyl-L-serine + Hydrogen sulfide <=> L-Cysteine + Acetate (R00897, EC 2.5.1.47). Catalysed by cysteine synthase: CLUG_02328, CLUG_05701; O-acetylhomoserine/O-acetylserine sulfhydrylase: CLUG_00271.
trans,trans-Farnesyl diphosphate <=> ditrans,polycis-Polyprenyl diphosphate. trans,trans-Farnesyl diphosphate + n Isopentenyl diphosphate <=> ditrans,polycis-Polyprenyl diphosphate + n Diphosphate (R05556, EC 2.5.1.87). Catalysed by ditrans,polycis-polyprenyl diphosphate synthase: CLUG_02146; dehydrodolichyl diphosphate syntase complex subunit NUS1: CLUG_01958.
trans,trans-Farnesyl diphosphate <=> all-trans-Hexaprenyl diphosphate. trans,trans-Farnesyl diphosphate + 3 Isopentenyl diphosphate <=> all-trans-Hexaprenyl diphosphate + 3 Diphosphate (R09245, EC 2.5.1.83). Catalysed by hexaprenyl diphosphate synthase: CLUG_04350.
trans,trans-Farnesyl diphosphate <=> S-Farnesyl protein. trans,trans-Farnesyl diphosphate + Protein-cysteine <=> S-Farnesyl protein + Diphosphate (R09844, EC 2.5.1.58). Catalysed by protein farnesyltransferase subunit beta: CLUG_03869; protein farnesyltransferase/geranylgeranyltransferase type-1 subunit alpha: CLUG_05520.
S-Farnesyl protein <=> Protein C-terminal S-farnesyl-L-cysteine. S-Farnesyl protein + H2O <=> Protein C-terminal S-farnesyl-L-cysteine + Peptide (R09845, EC 3.4.24.84). Catalysed by STE24 endopeptidase: CLUG_02711, CLUG_04855; intramembrane prenyl-peptidase: CLUG_00675.
Protein C-terminal S-farnesyl-L-cysteine <=> Protein C-terminal S-farnesyl-L-cysteine methyl ester. S-Adenosyl-L-methionine + Protein C-terminal S-farnesyl-L-cysteine <=> S-Adenosyl-L-homocysteine + Protein C-terminal S-farnesyl-L-cysteine methyl ester (R04496, EC 2.1.1.100). Catalysed by protein-S-isoprenylcysteine O-methyltransferase: CLUG_01580, CLUG_01581.
Lanosterol <=> 4,4-Dimethyl-5alpha-cholesta-8,14,24-trien-3beta-ol. Lanosterol + 6 Reduced ferredoxin + 6 H+ + 3 Oxygen <=> 4,4-Dimethyl-5alpha-cholesta-8,14,24-trien-3beta-ol + Formate + 6 Oxidized ferredoxin + 4 H2O (R12323, EC 1.14.15.36). Catalysed by sterol 14alpha-demethylase: CLUG_04932.
Acyl-carrier protein + Malonyl-CoA <=> Malonyl-[acyl-carrier protein]. Malonyl-CoA + Acyl-carrier protein <=> CoA + Malonyl-[acyl-carrier protein] (R01626, EC 2.3.1.39). Catalysed by [acyl-carrier-protein] S-malonyltransferase: CLUG_02469.
Acetyl-CoA <=> Malonyl-CoA. ATP + Acetyl-CoA + HCO3- <=> ADP + Orthophosphate + Malonyl-CoA (R00742, EC 6.4.1.2). Catalysed by acetyl-CoA carboxylase / biotin carboxylase 1: CLUG_03660.
Acetaldehyde <=> Acetate. Acetaldehyde + NAD+ + H2O <=> Acetate + NADH + H+ (R00710, EC 1.2.1.3). Catalysed by aldehyde dehydrogenase (NAD+): CLUG_02094, CLUG_03192, CLUG_04537.
Acetate <=> Acetyl-CoA. ATP + Acetate + CoA <=> AMP + Diphosphate + Acetyl-CoA (R00235, EC 6.2.1.1). Catalysed by acetyl-CoA synthetase: CLUG_00611, CLUG_01402.
Propanoyl-CoA + Acetyl-CoA <=> 2-Methylacetoacetyl-CoA. Propanoyl-CoA + Acetyl-CoA <=> CoA + 2-Methylacetoacetyl-CoA (R00927, EC 2.3.1.16). Catalysed by acetyl-CoA acyltransferase 1: CLUG_04882.
cis-beta-D-Glucosyl-2-hydroxycinnamate <=> cis-2-Hydroxycinnamate. cis-beta-D-Glucosyl-2-hydroxycinnamate + H2O <=> cis-2-Hydroxycinnamate + D-Glucose (R04998, EC 3.2.1.21). Catalysed by beta-glucosidase: CLUG_00768, CLUG_01181, CLUG_02120.
Very-long-chain acyl-CoA + Malonyl-CoA <=> Very-long-chain 3-oxoacyl-CoA. Very-long-chain acyl-CoA + Malonyl-CoA <=> Very-long-chain 3-oxoacyl-CoA + CO2 + CoA (R10825, EC 2.3.1.199). Catalysed by fatty acid elongase 2: CLUG_04704; fatty acid elongase 3: CLUG_01575.
Malonyl-CoA <=> Dodecanoyl-[acyl-carrier protein]. Malonyl-CoA + Acetyl-CoA <=> Dodecanoyl-[acyl-carrier protein] (R11671). Catalysed by 3-oxoacyl-[acyl-carrier protein] reductase: CLUG_03048; [acyl-carrier-protein] S-malonyltransferase: CLUG_02469.
4-Hydroxybenzoate + all-trans-Nonaprenyl diphosphate <=> 3-Nonaprenyl-4-hydroxybenzoate. all-trans-Nonaprenyl diphosphate + 4-Hydroxybenzoate <=> Diphosphate + 3-Nonaprenyl-4-hydroxybenzoate (R07273, EC 2.5.1.39). Catalysed by 4-hydroxybenzoate polyprenyltransferase: CLUG_02268.
L-Phenylalanine <=> Phenylpyruvate. L-Phenylalanine + Pyruvate <=> Phenylpyruvate + L-Alanine (R00692, EC 2.6.1.58). Catalysed by aromatic amino acid aminotransferase II: CLUG_04493.
L-Aspartate <=> Oxaloacetate. L-Aspartate + 2-Oxoglutarate <=> Oxaloacetate + L-Glutamate (R00355, EC 2.6.1.1). Catalysed by aspartate aminotransferase, cytoplasmic: CLUG_01486, CLUG_04333; aspartate aminotransferase, mitochondrial: CLUG_00422.
Oxaloacetate <=> Phosphoenolpyruvate. ATP + Oxaloacetate <=> ADP + Phosphoenolpyruvate + CO2 (R00341, EC 4.1.1.49). Catalysed by phosphoenolpyruvate carboxykinase (ATP): CLUG_03985.
Pyruvate <=> Phosphoenolpyruvate. ATP + Pyruvate <=> ADP + Phosphoenolpyruvate (R00200, EC 2.7.1.40). Catalysed by pyruvate kinase: CLUG_00152.
Pyruvate <=> Acetyl-CoA. Pyruvate + CoA + NAD+ <=> Acetyl-CoA + CO2 + NADH + H+ (R00209, EC 1.2.1.104). Catalysed by pyruvate dehydrogenase E1 component subunit alpha: CLUG_02987; pyruvate dehydrogenase E1 component subunit beta: CLUG_02548; dihydrolipoyl dehydrogenase: CLUG_01686; pyruvate dehydrogenase E2 component (dihydrolipoyllysine-residue acetyltransferase): CLUG_02864.
Dopamine <=> 3,4-Dihydroxyphenylacetaldehyde. Dopamine + H2O + Oxygen <=> 3,4-Dihydroxyphenylacetaldehyde + Ammonia + Hydrogen peroxide (R04300, EC 1.4.3.21). Catalysed by primary-amine oxidase: CLUG_00771, CLUG_05800.
L-Tyrosine <=> 3-(4-Hydroxyphenyl)pyruvate. L-Tyrosine + 2-Oxoglutarate <=> 3-(4-Hydroxyphenyl)pyruvate + L-Glutamate (R00734, EC 2.6.1.1, 2.6.1.5, 2.6.1.57, 2.6.1.9). Catalysed by histidinol-phosphate aminotransferase: CLUG_00256; aromatic amino acid aminotransferase I / 2-aminoadipate transaminase: CLUG_00783; aromatic amino acid aminotransferase II: CLUG_04493; aspartate aminotransferase, cytoplasmic: CLUG_01486, CLUG_04333; aspartate aminotransferase, mitochondrial: CLUG_00422.
L-Tyrosine <=> 3-(4-Hydroxyphenyl)pyruvate. L-Tyrosine + Pyruvate <=> 3-(4-Hydroxyphenyl)pyruvate + L-Alanine (R09254, EC 2.6.1.58). Catalysed by aromatic amino acid aminotransferase II: CLUG_04493.
Geranylgeranyl diphosphate <=> all-trans-Hexaprenyl diphosphate. Geranylgeranyl diphosphate + 2 Isopentenyl diphosphate <=> all-trans-Hexaprenyl diphosphate + 2 Diphosphate (R09246, EC 2.5.1.82). Catalysed by hexaprenyl diphosphate synthase: CLUG_04350.
Dimethylallyl diphosphate <=> tRNA containing 6-isopentenyladenosine. Dimethylallyl diphosphate + tRNA adenine <=> Diphosphate + tRNA containing 6-isopentenyladenosine (R01122, EC 2.5.1.75). Catalysed by tRNA dimethylallyltransferase: CLUG_01726.
Menaquinone <=> Menaquinol. Menaquinone + H+ + NADH <=> Menaquinol + NAD+ (R02964, EC 1.6.5.2). Catalysed by NAD(P)H dehydrogenase (quinone): CLUG_00482, CLUG_02352, CLUG_02353.
Phylloquinol <=> Phylloquinone. Phylloquinone + NADH + H+ <=> Phylloquinol + NAD+ (R03816, EC 1.6.5.2). Catalysed by NAD(P)H dehydrogenase (quinone): CLUG_00482, CLUG_02352, CLUG_02353.
L-Glutamate <=> 2-Oxoglutarate. 2 L-Glutamate + NAD+ <=> L-Glutamine + 2-Oxoglutarate + NADH + H+ (R00093, EC 1.4.1.14). Catalysed by glutamate synthase (NADH): CLUG_03565.
2-Oxoglutarate <=> (R)-2-Hydroxybutane-1,2,4-tricarboxylate. Acetyl-CoA + H2O + 2-Oxoglutarate <=> (R)-2-Hydroxybutane-1,2,4-tricarboxylate + CoA (R00271, EC 2.3.3.14). Catalysed by homocitrate synthase: CLUG_01219, CLUG_05100.
(R)-2-Hydroxybutane-1,2,4-tricarboxylate <=> (Z)-But-1-ene-1,2,4-tricarboxylate. (R)-2-Hydroxybutane-1,2,4-tricarboxylate <=> (Z)-But-1-ene-1,2,4-tricarboxylate + H2O (R03444, EC 4.2.1.-). Catalysed by homoaconitase: CLUG_00734.
2-Oxoglutarate <=> Succinyl-CoA. 2-Oxoglutarate + CoA + NAD+ <=> Succinyl-CoA + CO2 + NADH + H+ (R08549, EC 1.2.1.105). Catalysed by 2-oxoglutarate dehydrogenase E1 component: CLUG_04220; dihydrolipoyl dehydrogenase: CLUG_01686; 2-oxoglutarate dehydrogenase E2 component (dihydrolipoamide succinyltransferase): CLUG_01495.
L-Glutamate <=> L-Glutamyl 5-phosphate. ATP + L-Glutamate <=> ADP + L-Glutamyl 5-phosphate (R00239, EC 2.7.2.11). Catalysed by glutamate 5-kinase: CLUG_02266.
L-Glutamate <=> N-Acetyl-L-glutamate. Acetyl-CoA + L-Glutamate <=> CoA + N-Acetyl-L-glutamate (R00259, EC 2.3.1.1). Catalysed by amino-acid N-acetyltransferase: CLUG_00527; glutamate N-acetyltransferase / amino-acid N-acetyltransferase: CLUG_03318.
N-Acetyl-L-glutamate <=> N-Acetyl-L-glutamate 5-phosphate. ATP + N-Acetyl-L-glutamate <=> ADP + N-Acetyl-L-glutamate 5-phosphate (R02649, EC 2.7.2.8). Catalysed by N-acetyl-gamma-glutamyl-phosphate reductase / acetylglutamate kinase: CLUG_04065.
Uroporphyrinogen I <=> Coproporphyrinogen I. Uroporphyrinogen I <=> Coproporphyrinogen I + 4 CO2 (R04972, EC 4.1.1.37). Catalysed by uroporphyrinogen decarboxylase: CLUG_04862.
Coproporphyrinogen III <=> Coproporphyrin III. Coproporphyrinogen III + 3 Oxygen <=> Coproporphyrin III + 3 Hydrogen peroxide (R04178, EC 1.3.3.15). Catalysed by protoporphyrinogen/coproporphyrinogen III oxidase: CLUG_03853.
Heme <=> Heme O. Heme + H2O + trans,trans-Farnesyl diphosphate <=> Heme O + Diphosphate (R07411, EC 2.5.1.141). Catalysed by heme o synthase: CLUG_02873.
Heme O <=> Heme A. Heme O + H2O + 2 Acceptor <=> Heme A + 2 Reduced acceptor (R07412, EC 1.17.99.9). Catalysed by heme a synthase: CLUG_03692.
3-Phospho-D-glycerate <=> 3-Phospho-D-glyceroyl phosphate. ATP + 3-Phospho-D-glycerate <=> ADP + 3-Phospho-D-glyceroyl phosphate (R01512, EC 2.7.2.3). Catalysed by phosphoglycerate kinase: CLUG_03695.
3-Phospho-D-glycerate <=> 3-Phosphonooxypyruvate. 3-Phospho-D-glycerate + NAD+ <=> 3-Phosphonooxypyruvate + NADH + H+ (R01513, EC 1.1.1.95). Catalysed by D-3-phosphoglycerate dehydrogenase / 2-oxoglutarate reductase: CLUG_03849.
L-Serine <=> Pyruvate. L-Serine <=> Pyruvate + Ammonia (R00220, EC 4.3.1.17, 4.3.1.19). Catalysed by threonine dehydratase: CLUG_04553; L-serine/L-threonine ammonia-lyase: CLUG_01246, CLUG_02858.
L-Serine <=> O-Phospho-L-serine. O-Phospho-L-serine + H2O <=> L-Serine + Orthophosphate (R00582, EC 3.1.3.3). Catalysed by phosphoserine phosphatase: CLUG_04531.
O-Phospho-L-serine <=> 3-Phosphonooxypyruvate. O-Phospho-L-serine + 2-Oxoglutarate <=> 3-Phosphonooxypyruvate + L-Glutamate (R04173, EC 2.6.1.52). Catalysed by phosphoserine aminotransferase: CLUG_04551.
L-Serine <=> L-Cysteine. L-Serine + Hydrogen sulfide <=> L-Cysteine + H2O (R00891, EC 4.2.1.22). Catalysed by cystathionine beta-synthase: CLUG_00057.
L-Serine <=> L-Cystathionine. L-Serine + L-Homocysteine <=> L-Cystathionine + H2O (R01290, EC 4.2.1.22). Catalysed by cystathionine beta-synthase: CLUG_00057.
L-Cystathionine <=> L-Cysteine. L-Cystathionine + H2O <=> L-Cysteine + Ammonia + 2-Oxobutanoate (R01001, EC 4.4.1.1). Catalysed by cystathionine gamma-lyase: CLUG_02784.
L-Cystathionine <=> L-Homocysteine. L-Cystathionine + H2O <=> L-Homocysteine + Ammonia + Pyruvate (R01286, EC 4.4.1.13). Catalysed by cysteine-S-conjugate beta-lyase: CLUG_00787.
2-Oxo-5-methylthiopentanoic acid <=> Homomethionine. 2-Oxo-5-methylthiopentanoic acid + L-Amino acid <=> Homomethionine + 2-Oxo acid (R08622, EC 2.6.1.-). Catalysed by branched-chain amino acid aminotransferase: CLUG_00446.
L-Homocysteine <=> L-Methionine. 5-Methyltetrahydropteroyltri-L-glutamate + L-Homocysteine <=> Tetrahydropteroyltri-L-glutamate + L-Methionine (R04405, EC 2.1.1.14). Catalysed by 5-methyltetrahydropteroyltriglutamate--homocysteine methyltransferase: CLUG_00395.
L-Homocysteine <=> L-Methionine. S-Methyl-L-methionine + L-Homocysteine <=> 2 L-Methionine (R11063, EC 2.1.1.10). Catalysed by homocysteine S-methyltransferase: CLUG_01125.
2-Phospho-D-glycerate <=> Phosphoenolpyruvate. 2-Phospho-D-glycerate <=> Phosphoenolpyruvate + H2O (R00658, EC 4.2.1.11). Catalysed by enolase 1/2/3: CLUG_03897.
2-Phospho-D-glycerate <=> 3-Phospho-D-glycerate (R01518, EC 5.4.2.11). Catalysed by 2,3-bisphosphoglycerate-dependent phosphoglycerate mutase: CLUG_01408, CLUG_01890; 2,3-bisphosphoglycerate-dependent phosphoglycerate mutase: CLUG_05095.
Ammonia <=> L-Glutamine. L-Glutamine + H2O <=> L-Glutamate + Ammonia (R00256, EC 6.3.5.5). Catalysed by carbamoyl-phosphate synthase large subunit: CLUG_00431; carbamoyl-phosphate synthase small subunit: CLUG_02114; carbamoyl-phosphate synthase / aspartate carbamoyltransferase: CLUG_04779.
L-Proline <=> (S)-1-Pyrroline-5-carboxylate. L-Proline + NAD+ <=> (S)-1-Pyrroline-5-carboxylate + NADH + H+ (R01248, EC 1.5.1.2). Catalysed by pyrroline-5-carboxylate reductase: CLUG_00276.
L-Proline <=> (S)-1-Pyrroline-5-carboxylate. L-Proline + NADP+ <=> (S)-1-Pyrroline-5-carboxylate + NADPH + H+ (R01251, EC 1.5.1.2). Catalysed by pyrroline-5-carboxylate reductase: CLUG_00276.
L-Proline <=> (S)-1-Pyrroline-5-carboxylate. L-Proline + Quinone <=> (S)-1-Pyrroline-5-carboxylate + Hydroquinone (R01253, EC 1.5.5.2). Catalysed by proline dehydrogenase: CLUG_01649.
ATP + Glycerol <=> ADP + sn-Glycerol 3-phosphate (R00847, EC 2.7.1.30). Catalysed by glycerol kinase: CLUG_01895.
Links sn-Glycerol 3-phosphate and Glycerol. sn-Glycerol 3-phosphate + H2O <=> Glycerol + Orthophosphate (R00841, EC 3.1.3.21). Catalysed by glycerol-1-phosphatase: CLUG_01893.
ATP + Glycerone <=> ADP + Glycerone phosphate (R01011, EC 2.7.1.29). Catalysed by triose/dihydroxyacetone kinase / FAD-AMP lyase (cyclizing): CLUG_05050.
ADP <=> ATP. ATP + H2O <=> ADP + Orthophosphate (R00086, EC 3.6.1.5). Catalysed by Golgi apyrase: CLUG_01050, CLUG_04769.
Links 1-Acylglycerol and Glycerol. 1-Acylglycerol + H2O <=> Glycerol + Fatty acid (R01351, EC 3.1.1.23). Catalysed by acylglycerol lipase: CLUG_05902.
Links D-Glyceraldehyde and D-Glycerate. D-Glyceraldehyde + NAD+ + H2O <=> D-Glycerate + NADH + H+ (R01752, EC 1.2.1.3). Catalysed by aldehyde dehydrogenase (NAD+): CLUG_02094, CLUG_03192, CLUG_04537.
Links Glycerol and Glycerone. Glycerol + NADP+ <=> Glycerone + NADPH + H+ (R01039, EC 1.1.1.156). Catalysed by glycerol 2-dehydrogenase (NADP+): CLUG_00218, CLUG_00541.
Links Triacylglycerol and 1,2-Diacyl-sn-glycerol. Triacylglycerol + H2O <=> 1,2-Diacyl-sn-glycerol + Fatty acid (R02250, EC 3.1.1.3). Catalysed by triacylglycerol lipase: CLUG_03438; TAG lipase / steryl ester hydrolase / phospholipase A2 / LPA acyltransferase: CLUG_00597; TAG lipase / lysophosphatidylethanolamine acyltransferase: CLUG_04835; lipase ATG15: CLUG_03911.
1,2-Diacyl-sn-glycerol <=> Phosphatidate. Phosphatidate + H2O <=> 1,2-Diacyl-sn-glycerol + Orthophosphate (R02239, EC 3.1.3.4). Catalysed by phosphatidate phosphatase LPIN: CLUG_01747; diacylglycerol diphosphate phosphatase / phosphatidate phosphatase: CLUG_02164, CLUG_04907, CLUG_05720.
CDP-diacylglycerol <=> Phosphatidylserine. CDP-diacylglycerol + L-Serine <=> CMP + Phosphatidylserine (R01800, EC 2.7.8.8). Catalysed by CDP-diacylglycerol---serine O-phosphatidyltransferase: CLUG_02718.
Phosphatidylserine <=> Phosphatidylethanolamine. Phosphatidylserine <=> Phosphatidylethanolamine + CO2 (R02055, EC 4.1.1.65). Catalysed by phosphatidylserine decarboxylase: CLUG_01798, CLUG_04473.
Phosphatidylethanolamine <=> Phosphatidate. Phosphatidylethanolamine + H2O <=> Ethanolamine + Phosphatidate (R02051, EC 3.1.4.4). Catalysed by phospholipase D1/2: CLUG_05909.
Phosphatidate <=> CDP-diacylglycerol. CTP + Phosphatidate <=> Diphosphate + CDP-diacylglycerol (R01799, EC 2.7.7.41). Catalysed by phosphatidate cytidylyltransferase: CLUG_02618.
Phosphatidylcholine <=> Phosphatidate. Phosphatidylcholine + H2O <=> Phosphatidate + Choline (R01310, EC 3.1.4.4). Catalysed by phospholipase D1/2: CLUG_05909.
Phosphatidate <=> 1-Acyl-sn-glycerol 3-phosphate. Phosphatidate + CoA <=> 1-Acyl-sn-glycerol 3-phosphate + Acyl-CoA (R02241, EC 2.3.1.51). Catalysed by lysophosphatidate acyltransferase: CLUG_04687; lysophospholipid acyltransferase: CLUG_04619; TAG lipase / steryl ester hydrolase / phospholipase A2 / LPA acyltransferase: CLUG_00597; 1-acylglycerol-3-phosphate O-acyltransferase: CLUG_02491.
Links 1,2-Diacyl-sn-glycerol and Triacylglycerol. Phospholipid + 1,2-Diacyl-sn-glycerol <=> Lysophospholipid + Triacylglycerol (R05333, EC 2.3.1.158). Catalysed by phospholipid:diacylglycerol acyltransferase: CLUG_00975.
1,2-Diacyl-sn-glycerol <=> Phosphatidate. CTP + 1,2-Diacyl-sn-glycerol <=> CDP + Phosphatidate (R09944, EC 2.7.1.174). Catalysed by diacylglycerol kinase (CTP): CLUG_04390.
Phosphatidylcholine <=> (9Z,12Z,15Z)-Octadecatrienoic acid. Phosphatidylcholine + H2O <=> 1-Acyl-sn-glycero-3-phosphocholine + (9Z,12Z,15Z)-Octadecatrienoic acid (R07859, EC 3.1.1.4). Catalysed by TAG lipase / steryl ester hydrolase / phospholipase A2 / LPA acyltransferase: CLUG_00597.
Phosphatidylethanolamine <=> Phosphatidyl-N-methylethanolamine. S-Adenosyl-L-methionine + Phosphatidylethanolamine <=> S-Adenosyl-L-homocysteine + Phosphatidyl-N-methylethanolamine (R02056, EC 2.1.1.17). Catalysed by phosphatidylethanolamine/phosphatidyl-N-methylethanolamine N-methyltransferase: CLUG_04200; phosphatidylethanolamine N-methyltransferase: CLUG_02238.
Phosphatidyl-N-methylethanolamine <=> Phosphatidyl-N-dimethylethanolamine. S-Adenosyl-L-methionine + Phosphatidyl-N-methylethanolamine <=> S-Adenosyl-L-homocysteine + Phosphatidyl-N-dimethylethanolamine (R03424, EC 2.1.1.71). Catalysed by phosphatidylethanolamine/phosphatidyl-N-methylethanolamine N-methyltransferase: CLUG_04200.
Phosphatidyl-N-dimethylethanolamine <=> Phosphatidylcholine. S-Adenosyl-L-methionine + Phosphatidyl-N-dimethylethanolamine <=> S-Adenosyl-L-homocysteine + Phosphatidylcholine (R01320, EC 2.1.1.71). Catalysed by phosphatidylethanolamine/phosphatidyl-N-methylethanolamine N-methyltransferase: CLUG_04200.
Phosphatidylethanolamine <=> 1,2-Diacyl-sn-glycerol. CDP-ethanolamine + 1,2-Diacyl-sn-glycerol <=> CMP + Phosphatidylethanolamine (R02057, EC 2.7.8.1). Catalysed by ethanolaminephosphotransferase: CLUG_03640.
ADP <=> ATP. ATP + NDP <=> ADP + Nucleoside triphosphate (R00331, EC 2.7.4.6). Catalysed by nucleoside-diphosphate kinase: CLUG_01131.
L-Ornithine <=> L-Glutamate 5-semialdehyde. L-Ornithine + 2-Oxoglutarate <=> L-Glutamate 5-semialdehyde + L-Glutamate (R00667, EC 2.6.1.13). Catalysed by ornithine--oxo-acid transaminase: CLUG_00267.
L-Glutamate 5-semialdehyde <=> L-Glutamyl 5-phosphate. L-Glutamate 5-semialdehyde + Orthophosphate + NADP+ <=> L-Glutamyl 5-phosphate + NADPH + H+ (R03313, EC 1.2.1.41). Catalysed by glutamate-5-semialdehyde dehydrogenase: CLUG_05269.
N-Acetyl-L-glutamate 5-semialdehyde <=> N-Acetyl-L-glutamate 5-phosphate. N-Acetyl-L-glutamate 5-semialdehyde + Orthophosphate + NADP+ <=> N-Acetyl-L-glutamate 5-phosphate + NADPH + H+ (R03443, EC 1.2.1.38). Catalysed by N-acetyl-gamma-glutamyl-phosphate reductase / acetylglutamate kinase: CLUG_04065.
L-Ornithine <=> Putrescine. L-Ornithine <=> Putrescine + CO2 (R00670, EC 4.1.1.17). Catalysed by ornithine decarboxylase: CLUG_00965.
N-Methylputrescine <=> 1-Methylpyrrolinium. N-Methylputrescine + Oxygen + H+ <=> 1-Methylpyrrolinium + Hydrogen peroxide + Ammonia (R04027, EC 1.4.3.21). Catalysed by primary-amine oxidase: CLUG_00771, CLUG_05800.
